athaliana (AuReMe/aureme_docker): Starch and sucrose metabolism
Organism: an organism or community that the file does not name
42 reactions and 144 genes.

1. glycosyl hydrolase family 31, located in endomembrane system, EC 3.2.1.20
   Maltose_c + H2O_c → 2 alpha-D-Glucose_c  (cytosol)
   Genes: F4J6T7_AT3G45940 or Q9LYF8_AT5G11720 or O22444_AT5G11720 or Q9FN05_AT5G63840

2. hexokinase, putative, EC 2.7.1.2
   ATP_c + alpha-D-Glucose_c → ADP_c + alpha-D-Glucose 6-phosphate_c  (cytosol)
   Genes: Q9FZG4_AT1G47840 or P93834_AT2G19860 or A8MRW9_AT2G19860 or Q42525_AT4G29130 or Q0WLE0_AT4G29130 or Q0WLY8_AT4G29130 or Q9T071_AT4G37840

3. phosphoglucomutase, cytoplasmic, putative / glucose phosphomutase, putative, EC 5.4.2.5
   D-Glucose 1-phosphate ⇌ alpha-D-Glucose 6-phosphate_c  (cytosol)

4. glycosyl transferase family 20 protein / trehalose-phosphatase family protein, EC 2.4.1.15
   UDP-glucose + alpha-D-Glucose 6-phosphate_c → UDP + alpha,alpha'-Trehalose 6-phosphate  (cytosol)
   Genes: Q9LMI0_AT1G06410 or Q9FZ57_AT1G16980 or Q9SHG0_AT1G17000 or Q9SYM4_AT1G78580 or W8PVS8_AT1G78580 or Q9T079_AT4G27550 or A0A068FPW7_AT4G27550

5. glycosyl transferase family 20 protein / trehalose-phosphatase family protein, EC 2.4.1.15
   alpha,alpha'-Trehalose 6-phosphate + H2O_c → alpha,alpha-Trehalose + Orthophosphate_c  (cytosol)
   Genes: Q9LMI0_AT1G06410 or Q9FZ57_AT1G16980 or Q9SHG0_AT1G17000 or Q9SYM4_AT1G78580 or W8PVS8_AT1G78580 or Q9T079_AT4G27550 or A0A068FPW7_AT4G27550

6. glycosyl hydrolase family protein 37 / trehalase, putative, EC 3.2.1.28
   alpha,alpha-Trehalose + H2O_c → 2 D-Glucose  (cytosol)
   Genes: Q9SU50_AT4G24040 or Q9SEH9_AT4G24040

7. glucose-6-phosphate isomerase, putative, EC 5.3.1.9
   alpha-D-Glucose 6-phosphate_c ⇌ beta-D-Fructose 6-phosphate  (cytosol)
   Genes: Q8H103_AT4G24620 or A0A090MHY5_AT4G24620 or P34795_AT5G42740

8. sucrose-phosphate synthase, putative, EC 2.4.1.14
   UDP-glucose + beta-D-Fructose 6-phosphate → UDP + Sucrose 6-phosphate  (cytosol)
   Genes: Q94BT0_AT5G20280 or W8PUZ7_AT5G20280 or Q56X42_AT5G20280

9. beta-fructosidase (BFRUCT4) / beta-fructofuranosidase / invertase, vacuolar, EC 3.2.1.26
   Sucrose 6-phosphate + H2O_c → beta-D-Fructose_c + alpha-D-Glucose 6-phosphate_c  (cytosol)
   Genes: Q39041_AT1G12240 or Q8L488_AT1G12240 or Q43348_AT1G62660 or Q8W413_AT2G36190 or Q43866_AT3G13790 or C0Z257_AT3G13790 or F4JEJ0_AT3G13790

10. pfkB-type carbohydrate kinase family protein, EC 2.7.1.1, 2.7.1.4
   ATP_c + beta-D-Fructose_c → ADP_c + beta-D-Fructose 6-phosphate  (cytosol)
   Genes: Q9LNE3_AT1G06030 or Q9FZG4_AT1G47840 or Q9C524_AT1G66430 or P93834_AT2G19860 or A8MRW9_AT2G19860 or Q9SID0_AT2G31390 or Q9M1B9_AT3G59480 or O82616_AT4G10260 or Q42525_AT4G29130 or Q0WLE0_AT4G29130 or Q0WLY8_AT4G29130 or Q9T071_AT4G37840 or Q9FLH8_AT5G51830

11. Sucrose-6-phosphate phosphohydrolase, EC 3.1.3.24
   Sucrose 6-phosphate + H2O_c → Sucrose_c + Orthophosphate_c  (cytosol)

12. beta-fructosidase (BFRUCT4) / beta-fructofuranosidase / invertase, vacuolar, EC 3.2.1.48
   Sucrose_c + H2O_c → beta-D-Fructose_c + alpha-D-Glucose_c  (cytosol)

13. sucrose synthase, putative / sucrose-UDP glucosyltransferase, putative, EC 2.4.1.13
   UDP-glucose + D-Fructose ⇌ UDP + Sucrose_c  (cytosol)
   Genes: Q9LXL5_AT3G43190 or P49040_AT5G20830 or Q8LPJ2_AT5G20830 or Q00917_AT5G49190 or W8PUX3_AT5G49190

14. pectinesterase family protein, EC 3.1.1.11
   Pectin + H2O_c → Methanol + Pectate  (cytosol)
   Genes: Q84JX1_AT1G11590 or Q42534_AT1G53830 or O22149_AT2G45220 or O80722_AT2G47030 or Q9LXK7_AT3G43270 or Q9FF77_AT5G04970 or Q8VYZ3_AT5G19730 or Q9FJ21_AT5G49180

15. exopolygalacturonase / galacturan 1,4-alpha-galacturonidase (PGA3) / pectinase, EC 3.2.1.15, 3.2.1.67
   Pectate + H2O_c → D-Galacturonate + Pectate  (cytosol)
   Genes: P49062_AT1G02790 or Q0WM21_AT1G02790 or P49063_AT3G07850 or Q9LW07_AT3G15720 or A8MRN3_AT3G15720 or Q5XF50_AT3G59850 or Q9LYJ5_AT5G14650 or Q9FFI9_AT5G17200

16. glycosyl hydrolase family 3 protein, EC 3.2.1.21
   D-Glucoside + H2O_c → ROH + alpha-D-Glucose_c  (cytosol)
   Genes: Q94KD8_AT1G02640 or Q9FZE0_AT1G26560 or O64879_AT2G44450 or O64882_AT2G44480 or Q9LV33_AT3G18080 or Q9SD73_AT3G47000 or Q944J8_AT3G47000 or Q9SD68_AT3G47050 or F4JAB9_AT3G47050 or Q0WRU1_AT3G47050 or Q9FH03_AT5G42260 or Q9LU02_AT5G44640

17. glycoside hydrolase family 77 protein, located in cytosol, EC 2.4.1.25
   Maltose_c → Amylose + Glucose  (cytosol)
   Genes: Q8RXD9_AT2G40840 or Q9LV91_AT5G64860

18. glucoamylase, EC 3.2.1.10
   Dextrin + H2O_c → 2 alpha-D-Glucose_c  (cytosol)

19. NAD+ phosphohydrolase, EC 3.1.4.1, 3.6.1.9
   NAD+ + H2O_c → AMP_c + Nicotinamide D-ribonucleotide  (cytosol)

20. glycosyl hydrolase family 3 protein, EC 3.2.1.21
   Cellobiose + H2O_c → 2 beta-D-Glucose  (cytosol)
   Genes: Q94KD8_AT1G02640 or Q9FZE0_AT1G26560 or O64879_AT2G44450 or O64882_AT2G44480 or Q9LV33_AT3G18080 or Q9SD73_AT3G47000 or Q944J8_AT3G47000 or Q9SD68_AT3G47050 or F4JAB9_AT3G47050 or Q0WRU1_AT3G47050 or Q9FH03_AT5G42260 or Q9LU02_AT5G44640

21. alpha-xylosidase, putative; located in endomembrane system, EC 3.2.1.20
   Maltose_p + H2O_p → 2 alpha-D-Glucose_p  (plastid)
   Genes: F4J6T7_AT3G45940 or Q9LYF8_AT5G11720 or O22444_AT5G11720 or Q9FN05_AT5G63840

22. UDP-glucose 6-dehydrogenase, putative, EC 1.1.1.22
   UDP-glucose + H2O_c + 2 NAD+ → UDP-glucuronate + 2 NADH + H+_c  (cytosol)
   Genes: Q9FZE1_AT1G26570 or Q9LIA8_AT3G29360 or Q9LF33_AT5G15490 or Q9FM01_AT5G39320

23. UDP-glucuronate decarboxylase, EC 4.1.1.35
   UDP-glucuronate → UDP-D-xylose + CO2_c  (cytosol)

24. 1,4-beta-D-xylan synthase, EC 2.4.2.24
   UDP-D-xylose → UDP + 1,4-beta-D-Xylan  (cytosol)

25. xylan 1,4-beta-xylosidase, EC 3.2.1.37
   1,4-beta-D-Xylan + H2O_c → D-Xylose_c  (cytosol)

26. UDP-glucose pyrophosphorylase, EC 2.7.7.9
   UTP_c + D-Glucose 1-phosphate → Pyrophosphate_c + UDP-glucose  (cytosol)
   Genes: P57751_AT5G17310 or F4KGY8_AT5G17310

27. glucose-1-phosphate adenylyltransferase, putative / ADP-glucose pyrophosphorylase, putative (APS2), EC 2.7.7.27
   ATP_c + D-Glucose 1-phosphate ⇌ Pyrophosphate_c + ADP-glucose  (cytosol)
   Genes: F4I8U2_AT1G05610 or P55230_AT1G27680 or P55231_AT4G39210 or P55229_AT5G19220 or P55228_AT5G48300 or Q56ZU5_AT5G48300 or Q56ZT4_AT5G48300

28. ADP-sugar diphosphatase, EC 3.6.1.21
   ADP-glucose + H2O_c → AMP_c + D-Glucose 1-phosphate  (cytosol)
   Genes: NF

29. cellulose synthase, EC 2.4.1.12
   UDP-glucose → UDP + Cellulose_c  (cytosol)
   Genes: Q9SJ22_AT2G21770 or Q9SKJ5_AT2G25540 or W8QNX9_AT2G25540 or Q8LPK5_AT4G18780 or A0A068FHR7_AT4G18780 or O48946_AT4G32410 or W8PUJ0_AT4G32410 or O48947_AT4G39350 or W8QPD2_AT4G39350 or Q941L0_AT5G05170 or W8Q6G0_AT5G05170 or Q8L778_AT5G09870 or Q9SWW6_AT5G17420 or W8PV01_AT5G17420 or Q84JA6_AT5G44030 or A0A068FIL6_AT5G44030 or Q94JQ6_AT5G64740 or A0A068FJJ5_AT5G64740

30. glycosyl hydrolase family 9 protein, EC 3.2.1.91
   2 Cellulose_c + H2O_c → Cellobiose  (cytosol)

31. glycosyl hydrolase family 3 protein, EC 3.2.1.21
   Cellulose_c + H2O_c → beta-D-Glucose  (cytosol)
   Genes: Q94KD8_AT1G02640 or Q9FZE0_AT1G26560 or O64879_AT2G44450 or O64882_AT2G44480 or Q9LV33_AT3G18080 or Q9SD73_AT3G47000 or Q944J8_AT3G47000 or Q9SD68_AT3G47050 or F4JAB9_AT3G47050 or Q0WRU1_AT3G47050 or Q9FH03_AT5G42260 or Q9LU02_AT5G44640

32. glycosyl hydrolase family 17 protein, EC 3.2.1.39
   1,3-beta-D-Glucan + H2O_c → D-Glucose + 1,3-beta-D-Glucan  (cytosol)
   Genes: P33157_AT3G57260

33. glucose-1-phosphate adenylyltransferase, putative / ADP-glucose pyrophosphorylase, putative (APS2), EC 2.7.7.27
   ATP_p + D-Glucose 1-phosphate ⇌ Pyrophosphate_p + ADP-glucose  (plastid)
   Genes: F4I8U2_AT1G05610 or P55230_AT1G27680 or P55231_AT4G39210 or P55229_AT5G19220 or P55228_AT5G48300 or Q56ZU5_AT5G48300 or Q56ZT4_AT5G48300

34. starch synthase, EC 2.4.1.21
   ADP-glucose → ADP_p + Amylose  (plastid)

35. 1,4-alpha-glucan branching enzyme / starch branching enzyme class II (SBE2-1), EC 2.4.1.18
   2 Amylose → Starch_p  (plastid)
   Genes: O23647_AT2G36390 or Q9LZS3_AT5G03650

36. alpha-amylase, AMY3, putative / 1,4-alpha-D-glucan glucanohydrolase, putative, EC 3.2.1.1
   Starch_p + H2O_p → Dextrin + H2O_p  (plastid)
   Genes: Q8VZ56_AT4G25000

37. [matodextrin has been excluded, C unbalanced]beta-amylase (BMY1) / 1,4-alpha-D-glucan maltohydrolase, EC 3.2.1.2
   Starch_p → Maltose_p  (plastid)
   Genes: O23553_AT4G17090

38. glycosyl hydrolase family 77 (4-alpha-glucanotransferase); DPE1, chloroplastic, EC 2.4.1.25
   Maltose_p → Amylose + Glucose  (plastid)
   Genes: Q8RXD9_AT2G40840 or Q9LV91_AT5G64860

39. glucan phosphorylase, putative, EC 2.4.1.1
   Amylose + Orthophosphate_p → D-Glucose 1-phosphate  (plastid)
   Genes: Q9LIB2_AT3G29320 or W8PUS4_AT3G29320 or Q56YE5_AT3G29320 or Q9SD76_AT3G46970 or W8PUR4_AT3G46970

40. phosphoglucomutase, cytoplasmic, putative / glucose phosphomutase, putative, EC 5.4.2.5
   D-Glucose 1-phosphate ⇌ alpha-D-Glucose 6-phosphate_p  (plastid)

41. glucose-6-phosphate isomerase, putative, EC 5.3.1.9
   alpha-D-Glucose 6-phosphate_p ⇌ beta-D-Fructose 6-phosphate  (plastid)
   Genes: Q8H103_AT4G24620 or A0A090MHY5_AT4G24620 or P34795_AT5G42740

42. RuvB DNA helicase-related protein, EC 3.6.1.-
   Isomaltose + ATP_c + H2O_c → Isomaltose + Orthophosphate_c + ADP_c  (cytosol)
   Genes: Q8W4M7_AT1G03190 or F4HXR6_AT1G08840 or F4HXR5_AT1G08840 or O04043_AT1G08840 or Q8L840_AT1G10930 or Q9SYP1_AT1G20960 or Q8W577_AT1G20960 or Q56Z02_AT1G20960 or Q0WVW7_AT1G27880 or Q9FT73_AT1G31360 or F4HYE5_AT1G35530 or F4HYE4_AT1G35530 or I3XHK1_AT1G35530 or Q4V399_AT1G67440 or Q9CA92_AT1G79890 or F4INA9_AT2G01440 or Q9ZVG0_AT2G01440 or F4IV99_AT2G13370 or P93008_AT2G33730 or Q0PCS3_AT3G19210 or Q93ZG7_AT3G53110 or Q9FUG4_AT5G41360 or Q9LU46_AT5G51280 or Q9FNQ1_AT5G61140 or F4K203_AT5G61140 or Q8RY91_AT5G61140 or Q9FJW0_AT5G67630 or Q7RDS8_AT5G67630